# De Novo Triacylglycerol Biosynthesis TG(i-22:0/8:0/19:0) (SMP0041935, PW042839)

Organism: Homo sapiens
Category: Metabolic

## Description
A triglyceride (TG, triacylglycerol, TAG, or triacylglyceride) is an ester derived from glycerol and three fatty acids. Triglycerides are the main constituents of body fat in humans and other animals, as well as vegetable fat. They are also present in the blood to enable the bidirectional transference of adipose fat and blood glucose from the liver, and are a major component of human skin oils. (Wikipedia) De novo biosynthesis of triglycerides is also known as the phosphatidic acid pathway, and it is mainly associated with the liver and adipose tissue. All membrane-localized enzymes are coloured dark green in the image. First, dihydroxyacetone phosphate (or glycerone phosphate) from glycolysis is used by the cytosolic enzyme glycerol-3-phosphate dehydrogenase [NAD(+)] to synthesize sn-glycerol 3-phosphate. Second, the mitochondrial outer membrane enzyme glycerol-3-phosphate acyltransferase esterifies an acyl-group to the sn-1 position of sn-glycerol 3-phosphate to form 1-acyl-sn-glycerol 3-phosphate (lysophosphatidic acid or LPA). The next three steps are localized to the endoplasmic reticulum membrane. The enzyme 1-acyl-sn-glycerol-3-phosphate acyltransferase converts LPA into phosphatidic acid (1,2-diacyl-sn-glycerol 3-phosphate) by esterifying an acyl-group to the sn-2 position of the glycerol backbone. Next, magnesium-dependent phosphatidate phosphatase catalyzes the conversion of phosphatidic acid into diacylglycerol. Last, the enzyme diacylglycerol O-acyltransferase synthesizes triacylglycerol from diacylglycerol and a fatty acyl-CoA.

## Reactions and transport
1. NADH + Dihydroxyacetone phosphate + Hydrogen Ion => NAD + Glycerol 3-phosphate; catalyst: Glycerol-3-phosphate dehydrogenase [NAD(+)], cytoplasmic (GPD1)
2. Isodocosanoyl-CoA + Glycerol 3-phosphate => Coenzyme A + LPA(i-22:0/0:0); catalyst: Glycerol-3-phosphate acyltransferase 1, mitochondrial (GPAM)
3. LPA(i-22:0/0:0) + Octanoyl-CoA => Coenzyme A + PA(i-22:0/8:0); catalyst: 1-acyl-sn-glycerol-3-phosphate acyltransferase alpha (AGPAT1)
4. Water + PA(i-22:0/8:0) => DG(i-22:0/8:0/0:0) + Phosphate; catalyst: Phosphatidate phosphatase LPIN1 (LPIN1)
5. Nonadecanoyl-CoA + DG(i-22:0/8:0/0:0) => Coenzyme A + TG(i-22:0/8:0/19:0); catalyst: Diacylglycerol O-acyltransferase 1 (DGAT1)

## Linked pathways
Glycolysis via Dihydroxyacetone phosphate

## Proteins
Glycerol-3-phosphate acyltransferase 1, mitochondrial (GPAM, Q9HCL2); Glycerol-3-phosphate dehydrogenase [NAD(+)], cytoplasmic (GPD1, P21695); 1-acyl-sn-glycerol-3-phosphate acyltransferase alpha (AGPAT1, Q99943); Diacylglycerol O-acyltransferase 1 (DGAT1, O75907); Phosphatidate phosphatase LPIN1 (LPIN1, Q14693)

## Metabolites
Coenzyme A; DG(i-22:0/8:0/0:0); Dihydroxyacetone phosphate; Glycerol 3-phosphate; Hydrogen Ion; Isodocosanoyl-CoA; LPA(i-22:0/0:0); NAD; NADH; Nonadecanoyl-CoA; Octanoyl-CoA; PA(i-22:0/8:0); Phosphate; TG(i-22:0/8:0/19:0); Water

## References
PMID 18238778, PMID 21873652, PMID 16214399, PMID 8944226, PMID 24549054, PMID 7772607, PMID 14702039, PMID 17974005